v4.1.2 (Halion1/dFBA-Y.lipo): Pyrimidine metabolism
Organism: Yarrowia lipolytica
77 reactions and 29 genes.

1. ATPase, cytosolic, EC 3.6.1.5, 3.6.3.6
   ATP [cytoplasm] + H2O [cytoplasm] -> ADP [cytoplasm] + H+ [extracellular] + phosphate [cytoplasm]
   Genes: YALI0B22066g
   Evidence: PMID 10409709
   Note: Reaction included due to orthology and bidirectional BLAST with S. cerevisiae gene, added by getModelFromHomology, manual curated grRules

2. carbamoyl-phosphate synthase (glutamine-hydrolysing), EC 2.1.3.2, 6.3.5.5
   2 ATP + bicarbonate + H2O + L-glutamine -> 2 ADP + carbamoyl phosphate + 2 H+ + L-glutamate + phosphate  (cytoplasm)
   Genes: YALI0E09493g or (YALI0C23969g and YALI0D07370g)
   KEGG R00575
   Note: Reaction included due to orthology and bidirectional BLAST with S. cerevisiae gene, added by getModelFromHomology, manual curated grRules

3. aspartate carbamoyltransferase, EC 2.1.3.2, 6.3.5.5
   carbamoyl phosphate + L-aspartate -> H+ + N-carbamoyl-L-aspartate + phosphate  (cytoplasm)
   Genes: YALI0C23969g or YALI0D07370g or YALI0E09493g
   KEGG R01397
   Note: Reaction included due to bidirectional BLAST with S. cerevisiae gene, added by getModelFromHomology

4. dihydroorotase, EC 3.5.2.3
   (S)-dihydroorotate + H2O <-> H+ + N-carbamoyl-L-aspartate  (cytoplasm)
   Genes: YALI0F22781g
   Evidence: PMID 2897615
   KEGG R01993
   Note: Reaction included due to orthology and bidirectional BLAST with S. cerevisiae gene, added by getModelFromHomology

5. cytidine deaminase, EC 3.5.4.5
   cytidine + H+ + H2O -> ammonium + uridine  (cytoplasm)
   Genes: YALI0D17072g
   Note: Reaction included due to orthology with S. cerevisiae gene, added by getModelFromHomology

6. uridine kinase (ATP:uridine), EC 2.7.1.48
   ATP + uridine -> ADP + H+ + UMP  (cytoplasm)
   Genes: YALI0E31009g
   KEGG R00964
   Note: Reaction included due to orthology and bidirectional BLAST with S. cerevisiae gene, added by getModelFromHomology

7. UMP kinase, EC 2.7.4.14
   ATP + UMP -> ADP + UDP  (cytoplasm)
   Genes: YALI0F09339g
   KEGG R00158
   Note: Reaction included due to orthology and bidirectional BLAST with S. cerevisiae gene, added by getModelFromHomology

8. UTP:uridine 5'-phosphotransferase, EC 2.7.1.48
   uridine + UTP <-> H+ + UDP + UMP  (cytoplasm)
   Genes: YALI0E31009g
   Note: Reaction curated by previous model reconstruction (iNL895, iYL619_PCP, etc.)

9. ITP:uridine 5'-phosphotransferase, EC 2.7.1.48
   ITP + uridine <-> H+ + IDP + UMP  (cytoplasm)
   Genes: YALI0E31009g
   Note: Reaction curated by previous model reconstruction (iNL895, iYL619_PCP, etc.)

10. nucleoside diphosphatase, EC 3.6.1.5
   H2O + IDP -> H+ + IMP + phosphate  (cytoplasm)
   Genes: YALI0C19712g
   KEGG R00961
   Note: Reaction included due to orthology and bidirectional BLAST with S. cerevisiae gene, added by getModelFromHomology

11. nucleoside diphosphate kinase, EC 2.7.4.6
   ATP + IDP -> ADP + ITP  (cytoplasm)
   Genes: YALI0F09229g
   KEGG R00722
   Note: Reaction included due to orthology with S. cerevisiae gene, added by getModelFromHomology

12. nucleoside triphosphatase, EC 3.6.1.5
   H2O + ITP -> H+ + IDP + phosphate  (cytoplasm)
   Genes: YALI0C19712g
   Note: Reaction included due to orthology and bidirectional BLAST with S. cerevisiae gene, added by getModelFromHomology

13. ITP:cytidine 5'-phosphotransferase, EC 2.7.1.48
   cytidine + ITP <-> CMP + H+ + IDP  (cytoplasm)
   Genes: YALI0E31009g
   Note: Reaction curated by previous model reconstruction (iNL895, iYL619_PCP, etc.)

14. dATP:uridine 5'-phosphotransferase, EC 2.7.1.48
   dATP + uridine <-> dADP + H+ + UMP  (cytoplasm)
   Genes: YALI0E31009g
   Note: Reaction curated by previous model reconstruction (iNL895, iYL619_PCP, etc.)

15. nucleoside diphosphate kinase, EC 2.7.4.6
   ATP + dADP -> ADP + dATP  (cytoplasm)
   Genes: YALI0F09229g
   KEGG R01137
   Note: Reaction included due to orthology with S. cerevisiae gene, added by getModelFromHomology

16. dATP:cytidine 5'-phosphotransferase, EC 2.7.1.48
   cytidine + dATP <-> CMP + dADP + H+  (cytoplasm)
   Genes: YALI0E31009g
   Note: Reaction curated by previous model reconstruction (iNL895, iYL619_PCP, etc.)

17. dGTP:uridine 5'-phosphotransferase, EC 2.7.1.48
   dGTP + uridine <-> dGDP + H+ + UMP  (cytoplasm)
   Genes: YALI0E31009g
   Note: Reaction curated by previous model reconstruction (iNL895, iYL619_PCP, etc.)

18. nucleoside diphosphate kinase, EC 2.7.4.6
   ATP + dGDP -> ADP + dGTP  (cytoplasm)
   Genes: YALI0F09229g
   KEGG R01857
   Note: Reaction included due to orthology with S. cerevisiae gene, added by getModelFromHomology

19. dGTP:cytidine 5'-phosphotransferase, EC 2.7.1.48
   cytidine + dGTP <-> CMP + dGDP + H+  (cytoplasm)
   Genes: YALI0E31009g
   Note: Reaction curated by previous model reconstruction (iNL895, iYL619_PCP, etc.)

20. dTTP:uridine 5'-phosphotransferase, EC 2.7.1.48
   dTTP + uridine <-> dTDP + H+ + UMP  (cytoplasm)
   Genes: YALI0E31009g
   Note: Reaction curated by previous model reconstruction (iNL895, iYL619_PCP, etc.)

21. nucleoside diphosphate kinase, EC 2.7.4.6
   ATP + dTDP -> ADP + dTTP  (cytoplasm)
   Genes: YALI0F09229g
   KEGG R02093
   Note: Reaction included due to orthology with S. cerevisiae gene, added by getModelFromHomology

22. dTTP:cytidine 5'-phosphotransferase, EC 2.7.1.48
   cytidine + dTTP <-> CMP + dTDP + H+  (cytoplasm)
   Genes: YALI0E31009g
   Note: Reaction curated by previous model reconstruction (iNL895, iYL619_PCP, etc.)

23. dTDP phosphohydrolase, EC 3.6.1.5
   dTDP + H2O -> dTMP + H+ + phosphate  (cytoplasm)
   Genes: YALI0C19712g
   Note: Reaction included from KEGG

24. dTMP kinase, EC 2.7.4.9
   ATP + dTMP -> ADP + dTDP  (cytoplasm)
   Genes: YALI0C13354g
   KEGG R02094
   Note: Reaction included due to orthology and bidirectional BLAST with S. cerevisiae gene, added by getModelFromHomology

25. dTTP nucleotidohydrolase, EC 3.6.1.5
   dTTP + H2O -> dTDP + H+ + phosphate  (cytoplasm)
   Genes: YALI0C19712g
   Note: Reaction included from KEGG

26. dCTP:uridine 5'-phosphotransferase, EC 2.7.1.48
   dCTP + uridine <-> dCDP + H+ + UMP  (cytoplasm)
   Genes: YALI0E31009g
   Note: Reaction curated by previous model reconstruction (iNL895, iYL619_PCP, etc.)

27. nucleoside diphosphate kinase, EC 2.7.4.6
   ATP + dCDP -> ADP + dCTP  (cytoplasm)
   Genes: YALI0F09229g
   KEGG R02326
   Note: Reaction included due to orthology with S. cerevisiae gene, added by getModelFromHomology

28. dCTP deaminase, EC 3.5.4.12
   dCTP + H+ + H2O -> ammonium + dUTP  (cytoplasm)
   Genes: YALI0C23210g
   Note: Reaction included due to orthology and bidirectional BLAST with S. cerevisiae gene, added by getModelFromHomology

29. dUTP diphosphatase, EC 3.6.1.23
   dUTP + H2O -> diphosphate + dUMP + H+  (cytoplasm)
   Genes: YALI0F19448g
   KEGG R02100
   Note: Reaction included due to orthology with S. cerevisiae gene, added by getModelFromHomology

30. dCMP deaminase, EC 3.5.4.12
   dCMP + H+ + H2O <-> ammonium + dUMP  (cytoplasm)
   Genes: YALI0C23210g
   Note: Reaction included due to orthology and bidirectional BLAST with S. cerevisiae gene, added by getModelFromHomology

31. thymidylate synthase, EC 2.1.1.45
   5,10-methylenetetrahydrofolate + dUMP -> dihydrofolic acid + dTMP  (cytoplasm)
   Genes: YALI0C10901g
   KEGG R02101
   Note: Reaction included due to orthology and bidirectional BLAST with S. cerevisiae gene, added by getModelFromHomology

32. uridylate kinase (dUMP), EC 2.7.4.14
   ATP + dUMP -> ADP + dUDP  (cytoplasm)
   Genes: YALI0F09339g
   KEGG R02098
   Note: Reaction included due to orthology and bidirectional BLAST with S. cerevisiae gene, added by getModelFromHomology

33. nucleoside diphosphate kinase, EC 2.7.4.6
   ATP + dUDP <-> ADP + dUTP  (cytoplasm)
   Genes: YALI0F09229g
   KEGG R02331
   Note: Reaction included due to orthology with S. cerevisiae gene, added by getModelFromHomology

34. dUTP:uridine 5'-phosphotransferase, EC 2.7.1.48
   dUTP + uridine <-> dUDP + H+ + UMP  (cytoplasm)
   Genes: YALI0E31009g
   Note: Reaction curated by previous model reconstruction (iNL895, iYL619_PCP, etc.)

35. dUTP:cytidine 5'-phosphotransferase, EC 2.7.1.48
   cytidine + dUTP <-> CMP + dUDP + H+  (cytoplasm)
   Genes: YALI0E31009g
   Note: Reaction curated by previous model reconstruction (iNL895, iYL619_PCP, etc.)

36. dCTP:cytidine 5'-phosphotransferase, EC 2.7.1.48
   cytidine + dCTP <-> CMP + dCDP + H+  (cytoplasm)
   Genes: YALI0E31009g
   Note: Reaction curated by previous model reconstruction (iNL895, iYL619_PCP, etc.)

37. uridine kinase (GTP:uridine), EC 2.7.1.48
   GTP + uridine -> GDP + H+ + UMP  (cytoplasm)
   Genes: YALI0E31009g
   KEGG R00968
   Note: Reaction included due to orthology and bidirectional BLAST with S. cerevisiae gene, added by getModelFromHomology

38. uridine hydrolase, EC 3.2.2.3
   H2O + uridine -> D-ribose + uracil  (cytoplasm)
   Genes: YALI0F03597g
   Evidence: PMID 23670538
   Note: Reaction included due to orthology and bidirectional BLAST with S. cerevisiae gene, added by getModelFromHomology

39. uracil phosphoribosyltransferase, EC 2.4.2.9
   PRPP + uracil -> diphosphate + UMP  (cytoplasm)
   Genes: YALI0F31273g
   KEGG R00966
   Note: Reaction included due to orthology and bidirectional BLAST with S. cerevisiae gene, added by getModelFromHomology

40. cytidine kinase (GTP), EC 2.7.1.48
   cytidine + GTP -> CMP + GDP + H+  (cytoplasm)
   Genes: YALI0E31009g
   KEGG R00517
   Note: Reaction included due to orthology and bidirectional BLAST with S. cerevisiae gene, added by getModelFromHomology

41. cytosine deaminase, EC 3.5.4.1
   cytosine + H+ + H2O -> ammonium + uracil  (cytoplasm)
   Genes: YALI0F22517g
   Note: Reaction included due to orthology with S. cerevisiae gene, added by getModelFromHomology

42. deoxycytidine deaminase, EC 3.5.4.5
   deoxycytidine + H+ + H2O -> 2'-deoxyuridine + ammonium  (cytoplasm)
   Genes: YALI0D17072g
   Note: Reaction included due to orthology with S. cerevisiae gene, added by getModelFromHomology

43. dihydoorotic acid dehydrogenase, EC 1.3.98.1
   (S)-dihydroorotate + fumarate -> orotate + succinate  (cytoplasm)
   Genes: YALI0D18920g
   Evidence: PMID 1409592
   KEGG R01867
   Note: Identified by MENECO to produce biomass components

44. orotate phosphoribosyltransferase, EC 2.4.2.10
   diphosphate + orotidine 5'-(dihydrogen phosphate) <-> orotate + PRPP  (cytoplasm)
   Genes: YALI0F21527g
   KEGG R01870
   Note: Reaction included due to orthology and bidirectional BLAST with S. cerevisiae gene, added by getModelFromHomology

45. L-allo-threonine dehydrogenase, EC 1.1.1.381
   L-allothreonine + NADP(+) <-> H+ + L-2-amino-3-oxobutanoate + NADPH  (cytoplasm)
   Genes: YALI0C07414g
   Evidence: PMID 12535615
   Note: Reaction included due to orthology and bidirectional BLAST with S. cerevisiae gene, added by getModelFromHomology

46. L-serine dehydrogenase, EC 1.1.1.381
   L-serine + NADP(+) -> H+ + L-alpha-formylglycine + NADPH  (cytoplasm)
   Genes: YALI0C07414g
   Evidence: PMID 12535615
   KEGG R06126
   Note: Reaction included due to orthology and bidirectional BLAST with S. cerevisiae gene, added by getModelFromHomology

47. nucleoside diphosphatase, EC 3.6.1.5
   ADP + H2O -> AMP + H+ + phosphate  (cytoplasm)
   Genes: YALI0C19712g
   Evidence: PMID 10409709
   KEGG R00122
   Note: Reaction included due to orthology and bidirectional BLAST with S. cerevisiae gene, added by getModelFromHomology

48. nucleoside diphosphatase, EC 3.6.1.5
   GDP + H2O -> GMP + H+ + phosphate  (cytoplasm)
   Genes: YALI0C19712g
   Evidence: PMID 10409709
   KEGG R00328
   Note: Reaction included due to orthology and bidirectional BLAST with S. cerevisiae gene, added by getModelFromHomology

49. nucleoside diphosphatase, EC 3.6.1.5
   H2O + UDP -> H+ + phosphate + UMP  (cytoplasm)
   Genes: YALI0C19712g
   Evidence: PMID 10409709
   KEGG R00155
   Note: Reaction included due to orthology and bidirectional BLAST with S. cerevisiae gene, added by getModelFromHomology

50. nucleoside diphosphate kinase, EC 2.7.4.6
   ATP + GDP -> ADP + GTP  (cytoplasm)
   Genes: YALI0F09229g
   KEGG R00330
   Note: Reaction included due to orthology with S. cerevisiae gene, added by getModelFromHomology

51. nucleoside diphosphate kinase, EC 2.7.4.6
   ATP + dIDP <-> ADP + dITP  (cytoplasm)
   Genes: YALI0F09229g
   KEGG R03530
   Note: Reaction included due to orthology with S. cerevisiae gene, added by getModelFromHomology

52. nucleoside triphosphatase, EC 3.6.1.5
   GTP + H2O -> GDP + H+ + phosphate  (cytoplasm)
   Genes: YALI0C19712g
   Evidence: PMID 10409709
   Note: Reaction included due to orthology and bidirectional BLAST with S. cerevisiae gene, added by getModelFromHomology

53. nucleoside-diphosphate kinase (ATP:UDP), EC 2.7.4.6
   ATP + UDP -> ADP + UTP  (cytoplasm)
   Genes: YALI0F09229g
   KEGG R00156
   Note: Reaction included due to orthology with S. cerevisiae gene, added by getModelFromHomology

54. CTP synthase (glutamine), EC 6.3.4.2
   ATP + H2O + L-glutamine + UTP -> ADP + CTP + 2 H+ + L-glutamate + phosphate  (cytoplasm)
   Genes: YALI0B05368g
   KEGG R00573
   Note: Reaction included due to orthology and bidirectional BLAST with S. cerevisiae gene, added by getModelFromHomology

55. nucleoside triphosphatase, EC 3.6.1.5
   CTP + H2O -> CDP + H+ + phosphate  (cytoplasm)
   Genes: YALI0C19712g
   KEGG R00569
   Note: Reaction included due to orthology and bidirectional BLAST with S. cerevisiae gene, added by getModelFromHomology

56. nucleoside diphosphatase, EC 3.6.1.5
   CDP + H2O -> CMP + H+ + phosphate  (cytoplasm)
   Genes: YALI0C19712g
   KEGG R00514
   Note: Reaction included due to orthology and bidirectional BLAST with S. cerevisiae gene, added by getModelFromHomology

57. nucleoside diphosphate kinase, EC 2.7.4.6
   ATP + CDP -> ADP + CTP  (cytoplasm)
   Genes: YALI0F09229g
   KEGG R00570
   Note: Reaction included due to orthology with S. cerevisiae gene, added by getModelFromHomology

58. ribonucleotide reductase, EC 1.17.4.1
   CDP + TRX1 -> dCDP + H2O + TRX1 disulphide  (cytoplasm)
   Genes: YALI0B03630g or YALI0D03333g or YALI0F31735g
   KEGG R02024

59. CTP synthase (NH3), EC 6.3.4.2
   ammonium + ATP + UTP -> ADP + CTP + 2 H+ + phosphate  (cytoplasm)
   Genes: YALI0B05368g
   Note: Reaction included due to orthology and bidirectional BLAST with S. cerevisiae gene, added by getModelFromHomology

60. nucleoside triphosphatase, EC 3.6.1.5
   H2O + UTP -> H+ + phosphate + UDP  (cytoplasm)
   Genes: YALI0C19712g
   Evidence: PMID 10409709
   KEGG R00159
   Note: Reaction included due to orthology and bidirectional BLAST with S. cerevisiae gene, added by getModelFromHomology

61. UTP:cytidine 5'-phosphotransferase, EC 2.7.1.48
   cytidine + UTP <-> CMP + H+ + UDP  (cytoplasm)
   Genes: YALI0E31009g
   Note: Reaction curated by previous model reconstruction (iNL895, iYL619_PCP, etc.)

62. Uridine triphosphate pyrophosphohydrolase, EC 3.6.1.19
   H2O + UTP -> diphosphate + H+ + UMP  (cytoplasm)
   Genes: YALI0B22924g
   Note: Reaction included from KEGG

63. orotidine-5'-phosphate decarboxylase, EC 4.1.1.23
   H+ + orotidine 5'-(dihydrogen phosphate) -> CO2 + UMP  (cytoplasm)
   Genes: YALI0E26741g
   KEGG R00965
   Note: Identified by MENECO to produce biomass components

64. purine-nucleoside phosphorylase, EC 2.4.2.1, 2.4.2.28, 3.2.2.3
   nicotinamide ribose + phosphate -> alpha-D-ribose 1-phosphate + H+ + nicotinamide  (cytoplasm)
   Genes: YALI0F03597g and YALI0B13420g and YALI0F30129g
   Evidence: PMID 17482543
   Note: Reaction included due to orthology and bidirectional BLAST with S. cerevisiae gene, added by getModelFromHomology

65. guanosine phosphorylase, EC 2.4.2.1
   guanosine + phosphate <-> alpha-D-ribose 1-phosphate + guanine  (cytoplasm)
   Genes: YALI0F30129g
   Evidence: PMID 23670538
   Note: Reaction included due to orthology and bidirectional BLAST with S. cerevisiae gene, added by getModelFromHomology

66. inosine phosphorylase, EC 2.4.2.1
   inosine + phosphate <-> alpha-D-ribose 1-phosphate + hypoxanthine  (cytoplasm)
   Genes: YALI0F30129g
   Evidence: PMID 23670538
   Note: Reaction included due to orthology and bidirectional BLAST with S. cerevisiae gene, added by getModelFromHomology

67. guanosine phosphorylase, EC 2.4.2.1
   guanosine + phosphate <-> alpha-D-ribose 1-phosphate + guanine  (mitochondrion)
   Genes: YALI0F30129g
   Evidence: PMID 23670538
   Note: Reaction included due to orthology and bidirectional BLAST with S. cerevisiae gene, added by getModelFromHomology

68. ribonucleotide reductase, EC 1.17.4.1
   ADP + TRX1 -> dADP + H2O + TRX1 disulphide  (cytoplasm)
   Genes: YALI0B03630g or YALI0D03333g or YALI0F31735g
   KEGG R02017

69. ribonucleotide reductase, EC 1.17.4.1
   ADP + TRX1 -> dADP + H2O + TRX1 disulphide  (nucleus)
   Genes: YALI0B03630g or YALI0D03333g or YALI0F31735g
   KEGG R02017

70. ribonucleotide reductase, EC 1.17.4.1
   CDP + TRX1 -> dCDP + H2O + TRX1 disulphide  (nucleus)
   Genes: YALI0B03630g or YALI0D03333g or YALI0F31735g
   KEGG R02024

71. ribonucleotide reductase, EC 1.17.4.1
   GDP + TRX1 -> dGDP + H2O + TRX1 disulphide  (cytoplasm)
   Genes: YALI0B03630g or YALI0D03333g or YALI0F31735g
   KEGG R02019

72. ribonucleotide reductase, EC 1.17.4.1
   GDP + TRX1 -> dGDP + H2O + TRX1 disulphide  (nucleus)
   Genes: YALI0B03630g or YALI0D03333g or YALI0F31735g
   KEGG R02019

73. UMP kinase, EC 2.7.4.14
   ATP + UMP -> ADP + UDP  (nucleus)
   Genes: YALI0F09339g
   KEGG R00158
   Note: Reaction included due to orthology and bidirectional BLAST with S. cerevisiae gene, added by getModelFromHomology

74. uridylate kinase (dUMP), EC 2.7.4.14
   ATP + dUMP -> ADP + dUDP  (nucleus)
   Genes: YALI0F09339g
   KEGG R02098
   Note: Reaction included due to orthology and bidirectional BLAST with S. cerevisiae gene, added by getModelFromHomology

75. ribonucleotide reductase, EC 1.17.4.1
   UDP + TRX1 -> dUDP + H2O + TRX1-disulphide  (cytoplasm)
   Genes: YALI0F31735g or (YALI0B03630g and YALI0F01496g)
   Note: Reaction curated by previous model reconstruction (iNL895, iYL619_PCP, etc.)

76. ribonucleotide reductase, EC 1.17.4.1
   UDP [nucleus] + TRX1 [nucleus] -> dUDP [nucleus] + H2O [cytoplasm] + TRX1-disulphide [nucleus]
   Genes: YALI0F31735g or (YALI0B03630g and YALI0F01496g)
   Note: Reaction curated by previous model reconstruction (iNL895, iYL619_PCP, etc.)

77. ATP:cytidine 5'-phosphotransferase, EC 2.7.1.48
   ATP + cytidine <-> ADP + CMP + H+  (cytoplasm)
   Genes: YALI0E31009g
   Note: Reaction curated by previous model reconstruction (iNL895, iYL619_PCP, etc.)